Gut microbiome atlas model msp_0710: Porphyrin and chlorophyll metabolism
Organism: [Bacteroides] sp. CAG:927 (metagenomic species pangenome msp_0710)
32 reactions.
The model file names no subsystems; reactions are grouped by the subsystem or pathway that their identifiers have in BiGG, VMH, KEGG or MetaCyc, so a group may be only a fragment of its pathway.

reaction | equation | compartment | EC | gene rule | PMID
rxn00029: 5-Aminolevulinate hydro-lyase(adding 5-aminolevulinate and | 2 5-Aminolevulinate -> 2 H2O + H+ + Porphobilinogen | cytosol | 4.2.1.24 | - | -
rxn00060: Porphobilinogen ammonia-lyase (polymerizing) | H2O + 4 Porphobilinogen -> 4 NH3 + Hydroxymethylbilane | cytosol | 2.5.1.61, 4.3.1.8 | - | -
rxn02264: Hydroxymethylbilane hydro-lyase(cyclizing) | Hydroxymethylbilane <-> H2O + UroporphyrinogenIII | cytosol | 4.2.1.75 | - | -
rxn00224: Protoporphyrin ferro-lyase | Protoporphyrin + Fe2+ -> Heme + 2 H+ | cytosol | 4.99.1.1 | - | -
rxn01629: (S)-4-Amino-5-oxopentanoate 4,5-aminomutase | 5-Aminolevulinate <-> L-Glutamate1-semialdehyde | cytosol | 5.4.3.8 | - | -
rxn06591: L-glutamate-semialdehyde: NADP+ | NADPH + H+ + L-Glutamyl-tRNA-Glu <-> NADP + L-Glutamate1-semialdehyde + tRNA-Glu | cytosol | 1.2.1.70 | - | -
rxn06937: L-Glutamate:tRNA(Glu) ligase (AMP-forming) | ATP + L-Glutamate + H+ + tRNA-Glu -> PPi + AMP + L-Glutamyl-tRNA-Glu | cytosol | 6.1.1.17, 6.1.1.24 | - | -
rxn01722: Bilirubin:NAD+ oxidoreductase | NADH + H+ + Biliverdin -> NAD + Bilirubin | cytosol | 1.3.1.24 | - | -
rxn01723: Bilirubin:NADP+ oxidoreductase | NADPH + H+ + Biliverdin -> NADP + Bilirubin | cytosol | 1.3.1.24 | - | -
rxn02897: Nicotinate-nucleotide:dimethylbenzimidazole | Nicotinate ribonucleotide + Dimethylbenzimidazole <-> H+ + Niacin + alpha-Ribazole 5'-phosphate | cytosol | 2.4.2.21 | - | -
rxn03150: alpha-ribazole 5-phosphate phosphatase | H2O + alpha-Ribazole 5'-phosphate -> Phosphate + H+ + alpha-Ribazole | cytosol | 3.1.3.73 | - | -
rxn03538: Adenosylcobalamin 5'-phosphate synthase | alpha-Ribazole + Adenosylcobinamide-GDP <-> GMP + Calomide | cytosol | 2.7.8.26 | - | -
rxn08194: cob(I)alamin adenosyltransferase | ATP + Cbl <-> Calomide + Triphosphate | cytosol | 2.5.1.17 | - | -
rxn03535: ATP:cob(I)yrinic acid-a,c-diamide Cobeta-adenosyltransferase | Triphosphate + Adenosyl cobyrinate diamide -> ATP + Cob(I)yrinate diamide | cytosol | 2.5.1.17 | - | -
rxn05029: ATP:cobinamide Cobeta-adenosyltransferase | Triphosphate + Adenosyl cobinamide -> ATP + Cobinamide | cytosol | 2.5.1.17 | - | -
rxn03540: adenosylcobyric acid synthase (glutamine-hydrolysing) | 4 H2O + 4 ATP + 4 L-Glutamine + Adenosyl cobyrinate diamide <-> 4 ADP + 4 Phosphate + 4 L-Glutamate + 4 H+ + Adenosylcobyric acid | cytosol | 6.3.5.10 | - | -
rxn06887 | 2 H2O + 2 ATP + 2 L-Glutamine + Hydrogenobyrinate <-> 2 ADP + 2 Phosphate + 2 L-Glutamate + 2 H+ + Hydrogenobyrinate diamide | cytosol | 6.3.5.9 | - | -
rxn06979 | 2 H2O + 2 ATP + 2 L-Glutamine + Cobyrinate <-> 2 ADP + 2 Phosphate + 2 L-Glutamate + 2 H+ + Cob(II)yrinate diamide | cytosol | 6.3.1.- | - | -
rxn04384: adenosylcobyric acid:(R)-1-aminopropan-2-yl phosphate ligase | ATP + (R)-1-Aminopropan-2-yl phosphate + Adenosylcobyric acid <-> ADP + Phosphate + 2 H+ + Adenosyl cobinamide phosphate | cytosol | 6.3.1.10 | - | -
rxn03536: Adenosyl cobinamide kinase | ADP + H+ + Adenosyl cobinamide phosphate -> ATP + Adenosyl cobinamide | cytosol | 2.7.1.156 | - | -
rxn05054: adenosylcobyric acid:(R)-1-aminopropan-2-ol ligase (ADP-forming) | ADP + Phosphate + H+ + Adenosyl cobinamide -> ATP + 1-Aminopropan-2-ol + Adenosylcobyric acid | cytosol | 6.3.1.10 | - | -
rxn03537: Adenosyl cobinamide phosphate guanyltransferase | GTP + H+ + Adenosyl cobinamide phosphate <-> PPi + Adenosylcobinamide-GDP | cytosol | 2.7.7.62 | - | -
rxn04413 | GDP + H+ + Adenosyl cobinamide phosphate -> GTP + Adenosyl cobinamide | cytosol | 2.7.1.156 | - | -
rxn04385: L-threonine-O-3-phosphate carboxy-lyase | H+ + L-Threonine phosphate -> CO2 + (R)-1-Aminopropan-2-yl phosphate | cytosol | 4.1.1.81 | - | -
rxn03491: S-Adenosyl-L-methionine:1-precorrin-6Y C5,15-methyltransferase | 2 S-Adenosyl-L-methionine + Precorrin 6B <-> CO2 + 2 S-Adenosyl-homocysteine + 2 H+ + Precorrin 8 | cytosol | 2.1.1.132 | - | -
rxn03513: S-Adenosyl-L-methionine:precorrin-3B C17-methyltransferase | S-Adenosyl-L-methionine + Precorrin 3B <-> S-Adenosyl-homocysteine + 2 H+ + Precorrin 4 | cytosol | 2.1.1.131 | - | -
rxn03514: S-adenosyl-L-methionine:precorrin-4 C11 methyltransferase | S-Adenosyl-L-methionine + Precorrin 4 <-> S-Adenosyl-homocysteine + H+ + Precorrin 5 | cytosol | 2.1.1.133 | - | -
rxn04047: precorrin-3B C17-methyltransferase | S-Adenosyl-L-methionine + Cobalt-precorrin 3 <-> S-Adenosyl-homocysteine + H+ + Cobalt-precorrin 4 | cytosol | 2.1.1.131 | - | -
rxn04048: cobalt-precorrin-4 methyltransferase | S-Adenosyl-L-methionine + Cobalt-precorrin 4 <-> S-Adenosyl-homocysteine + Cobalt-precorrin 5 | cytosol | 2.1.1.133 | - | -
rxn07587 | S-Adenosyl-homocysteine + H+ + Cobalt-precorrin 6 -> S-Adenosyl-L-methionine + Cobalt-precorrin 5B | cytosol | 2.1.1.195 | - | -
rxn04704: coproporphyrinogen-III:S-adenosyl-L-methionine | 2 S-Adenosyl-L-methionine + CoproporphyrinogenIII <-> 2 CO2 + 2 L-Methionine + ProtoporphyrinogenIX + 2 5'-Deoxyadenosine | cytosol | 1.3.99.22 | - | -
rxn07586 | H+ + Acetaldehyde + Cobalt-precorrin 5B -> H2O + Cobalt-precorrin 5 | cytosol | 3.7.1.12 | - | -